AGORA2 Klebsiella pneumoniae 500 1420: Unassigned
Organism: Klebsiella pneumoniae 500 1420
6 reactions and 14 genes.
Reactions are grouped by the subsystem they have in other AGORA2 strains.

1. Oxaloacetate Decarboxylase (OAADC), EC 1.1.1.38, 1.1.1.40, 4.1.1.-, 4.1.1.3
   H+ + Oxaloacetate => CO2 + Pyruvate  (cytoplasm)
   Genes: J052_RS22595 or J052_RS22600 or J052_RS22605

2. Propanoate:CoA ligase (AMP-forming) irreversible (r0318i)
   ATP + H+ + Propionate => Propinol adenylate + Diphosphate  (cytoplasm)
   Genes: WP_002885145.1 or J052_RS24825

3. Propinol Adenylate:Coa Ligase (AMP-Forming) Ec:6.2.1.17 Ec:6.2.1.1 (r0220)
   Propinol adenylate + CoA <=> AMP + H+ + Propanoyl-CoA  (cytoplasm)
   Genes: WP_002885145.1 or J052_RS24825

4. ATP:(R)-Glycerate 3-Phosphotransferase Ec:2.7.1.31 (r0339)
   ATP + D-glycerate => 3-Phospho-D-glycerate + ADP + H+  (cytoplasm)
   Genes: J052_RS15230 or J052_RS12925 or J052_RS05330 or WP_002915222.1 or WP_002904836.1 or J052_RS11440 or J052_RS07105 or WP_002907739.1

5. Isocitrate:NADP+ Oxidoreductase (Decarboxylating) Ec:1.1.1.42 (r0422)
   Isocitrate + NADP+ <=> oxalatosuccinate(3-) + H+ + NADPH  (cytoplasm)
   Genes: J052_RS15890

6. Oxalosuccinate:NADP+ Oxidoreductase (Decarboxylating) Ec:1.1.1.42 (r0082)
   oxalatosuccinate(3-) + H+ => 2-Oxoglutarate + CO2  (cytoplasm)
   Genes: J052_RS15890

Genes: J052_RS22595, J052_RS22600, J052_RS22605, J052_RS15890, WP_002885145.1, J052_RS24825, J052_RS15230, J052_RS12925, J052_RS05330, WP_002915222.1, WP_002904836.1, J052_RS11440, J052_RS07105, WP_002907739.1